# Ribosome - Methylomonas sp. LL1
KEGG pathway mell03010
Organism: Methylomonas sp. LL1 (Prokaryotes > Bacteria > other Gammaproteobacteria > Methylomonas)
Genes are placed on KEGG's reference pathway by orthology. The organism may not use every step.
Class: Genetic Information Processing > Translation

[Genes]
- IVG45_09875: 16S ribosomal RNA [K01977]
- IVG45_11760: 16S ribosomal RNA [K01977]
- IVG45_15300: 16S ribosomal RNA [K01977]
- IVG45_09860: 23S ribosomal RNA [K01980]
- IVG45_11745: 23S ribosomal RNA [K01980]
- IVG45_15285: 23S ribosomal RNA [K01980]
- rrf (IVG45_09855): 5S ribosomal RNA [K01985]
- rrf (IVG45_11740): 5S ribosomal RNA [K01985]
- rrf (IVG45_15280): 5S ribosomal RNA [K01985]
- rpsA (IVG45_06245): 30S ribosomal protein S1 [K02945]
- rpsB (IVG45_04925): 30S ribosomal protein S2 [K02967]
- rpsC (IVG45_19960): 30S ribosomal protein S3 [K02982]
- rpsD (IVG45_20050): 30S ribosomal protein S4 [K02986]
- rpsE (IVG45_20015): 30S ribosomal protein S5 [K02988]
- rpsF (IVG45_10885): 30S ribosomal protein S6 [K02990]
- rpsG (IVG45_19910): 30S ribosomal protein S7 [K02992]
- rpsH (IVG45_20000): 30S ribosomal protein S8 [K02994]
- rpsI (IVG45_14025): 30S ribosomal protein S9 [K02996]
- rpsJ (IVG45_19925): 30S ribosomal protein S10 [K02946]
- rpsK (IVG45_20045): 30S ribosomal protein S11 [K02948]
- rpsL (IVG45_19905): 30S ribosomal protein S12 [K02950]
- rpsM (IVG45_20040): 30S ribosomal protein S13 [K02952]
- rpsN (IVG45_19995): 30S ribosomal protein S14 [K02954]
- rpsO (IVG45_02275): 30S ribosomal protein S15 [K02956]
- rpsP (IVG45_20435): 30S ribosomal protein S16 [K02959]
- rpsQ (IVG45_19975): 30S ribosomal protein S17 [K02961]
- IVG45_10880: 30S ribosomal protein S18 [K02963]
- rpsS (IVG45_19950): 30S ribosomal protein S19 [K02965]
- rpsT (IVG45_21830): 30S ribosomal protein S20 [K02968]
- rpsU (IVG45_20245): 30S ribosomal protein S21 [K02970]
- rplA (IVG45_19880): 50S ribosomal protein L1 [K02863]
- rplB (IVG45_19945): 50S ribosomal protein L2 [K02886]
- rplC (IVG45_19930): 50S ribosomal protein L3 [K02906]
- rplD (IVG45_19935): 50S ribosomal protein L4 [K02926]
- rplE (IVG45_19990): 50S ribosomal protein L5 [K02931]
- rplF (IVG45_20005): 50S ribosomal protein L6 [K02933]
- rplI (IVG45_10870): 50S ribosomal protein L9 [K02939]
- rplJ (IVG45_19885): 50S ribosomal protein L10 [K02864]
- rplK (IVG45_19875): 50S ribosomal protein L11 [K02867]
- rplL (IVG45_19890): 50S ribosomal protein L7/L12 [K02935]
- rplM (IVG45_14020): 50S ribosomal protein L13 [K02871]
- rplN (IVG45_19980): 50S ribosomal protein L14 [K02874]
- rplO (IVG45_20025): 50S ribosomal protein L15 [K02876]
- rplP (IVG45_19965): 50S ribosomal protein L16 [K02878]
- rplQ (IVG45_20060): 50S ribosomal protein L17 [K02879]
- rplR (IVG45_20010): 50S ribosomal protein L18 [K02881]
- rplS (IVG45_20450): 50S ribosomal protein L19 [K02884]
- rplT (IVG45_07640): 50S ribosomal protein L20 [K02887]
- rplU (IVG45_21775): 50S ribosomal protein L21 [K02888]
- rplV (IVG45_19955): 50S ribosomal protein L22 [K02890]
- rplW (IVG45_19940): 50S ribosomal protein L23 [K02892]
- rplX (IVG45_19985): 50S ribosomal protein L24 [K02895]
- IVG45_19830: 50S ribosomal protein L25/general stress protein Ctc [K02897]
- rpmA (IVG45_21780): 50S ribosomal protein L27 [K02899]
- rpmB (IVG45_15675): 50S ribosomal protein L28 [K02902]
- rpmC (IVG45_19970): 50S ribosomal protein L29 [K02904]
- rpmD (IVG45_20020): 50S ribosomal protein L30 [K02907]
- rpmE (IVG45_16965): 50S ribosomal protein L31 [K02909]
- rpmF (IVG45_12600): 50S ribosomal protein L32 [K02911]
- rpmG (IVG45_15680): 50S ribosomal protein L33 [K02913]
- rpmH (IVG45_18335): 50S ribosomal protein L34 [K02914]
- rpmI (IVG45_07635): 50S ribosomal protein L35 [K02916]
- rpmJ (IVG45_20035): 50S ribosomal protein L36 [K02919]
